One subsystem of AGORA2 Streptococcus agalactiae FSL S3 003, a genome-scale metabolic model of Streptococcus agalactiae FSL S3 003, version 2.01: 11 reactions and 11 genes.

1. adenylsuccinate lyase, EC 4.3.2.2
   N6-(1,2-Dicarboxyethyl)-AMP <-> AMP + Fumarate  (cytosol)
   Genes: (WP_000572887.1 or SAG0048_RS117550) or (SAG0048_RS117550 or WP_000572887.1)
   Rhea 16856; KEGG R01083; MetaNetX MNXR95493

2. adenylosuccinate lyase, EC 4.3.2.2
   (S)-2-[5-Amino-1-(5-phospho-D-ribosyl)imidazole-4-carboxamido]succinate <-> 5-Amino-1-(5-Phospho-D-ribosyl)imidazole-4-carboxamide + Fumarate  (cytosol)
   Genes: (WP_000572887.1 or SAG0048_RS117550) or (SAG0048_RS117550 or WP_000572887.1)
   MetaNetX MNXR95494

3. Phosphoribosylaminoimidazolecarboxamide Formyltransferase, EC 2.1.2.3
   10-Formyltetrahydrofolate + 5-Amino-1-(5-Phospho-D-ribosyl)imidazole-4-carboxamide <-> 5-Formamido-1-(5-phospho-D-ribosyl)imidazole-4-carboxamide + 5,6,7,8-Tetrahydrofolate  (cytosol)
   Genes: 1154806.3.796_12.peg
   Rhea 22195; KEGG R04560; MetaNetX MNXR95639

4. IMP Cyclohydrolase, EC 2.1.2.3, 3.5.4.10
   H2O + IMP <-> 5-Formamido-1-(5-phospho-D-ribosyl)imidazole-4-carboxamide  (cytosol)
   Genes: 1154806.3.796_12.peg
   Rhea 18448; KEGG R01127; MetaNetX MNXR100783

5. Glutamine Phosphoribosyldiphosphate Amidotransferase, EC 2.4.2.14
   L-glutamine + H2O + 5-Phospho-alpha-D-ribose 1-diphosphate -> L-glutamate + Diphosphate + 5-Phospho-beta-D-ribosylamine  (cytosol)
   Genes: 1154806.3.800.peg
   Rhea 14908; KEGG R01072; MetaNetX MNXR100287

6. phosphoribosylglycinamide synthetase, EC 6.3.4.13
   ATP + Glycine + 5-Phospho-beta-D-ribosylamine -> ADP + N1-(5-Phospho-D-ribosyl)glycinamide + H+ + phosphate  (cytosol)
   Genes: 1154806.3.783.peg
   MetaNetX MNXR69784

7. phosphoribosylglycinamide formyltransferase, irreversible, EC 2.1.2.2
   10-Formyltetrahydrofolate + N1-(5-Phospho-D-ribosyl)glycinamide -> N2-Formyl-N1-(5-phospho-D-ribosyl)glycinamide + H+ + 5,6,7,8-Tetrahydrofolate  (cytosol)
   Genes: 1154806.3.798_3.peg
   MetaNetX MNXR2551

8. Phosphoribosylformylglycinamidine Synthase, EC 6.3.5.3
   ATP + N2-Formyl-N1-(5-phospho-D-ribosyl)glycinamide + L-glutamine + H2O -> ADP + 2-(Formamido)-N1-(5-phospho-D-ribosyl)acetamidine + L-glutamate + H+ + phosphate  (cytosol)
   Genes: 1154806.3.801_5_6.peg or 1154806.3.801_5_6.peg
   MetaNetX MNXR103165

9. phosphoribosylaminoimidazole synthase, EC 6.3.3.1
   ATP + 2-(Formamido)-N1-(5-phospho-D-ribosyl)acetamidine -> ADP + 5-amino-1-(5-phospho-D-ribosyl)imidazole + 2 H+ + phosphate  (cytosol)
   Genes: 1154806.3.799_8.peg
   MetaNetX MNXR103157

10. Phosphoribosylaminoimidazole carboxylase, EC 4.1.1.21
   5-amino-1-(5-phospho-D-ribosyl)imidazole + ATP + Bicarbonate -> 5-amino-1-(5-phospho-D-ribosyl)imidazole-4-carboxylate + ADP + H+ + phosphate  (cytosol)
   Genes: 1154806.3.781_9.peg or 1154806.3.782_22.peg
   MetaNetX MNXR79878

11. phosphoribosylaminoimidazolesuccinocarboxamide synthase, EC 6.3.2.6
   5-amino-1-(5-phospho-D-ribosyl)imidazole-4-carboxylate + L-aspartate + ATP -> (S)-2-[5-Amino-1-(5-phospho-D-ribosyl)imidazole-4-carboxamido]succinate + ADP + H+ + phosphate  (cytosol)
   Genes: 1154806.3.802_10.peg
   MetaNetX MNXR103158

Genes: WP_000572887.1, SAG0048_RS117550, 1154806.3.796_12.peg, 1154806.3.781_9.peg, 1154806.3.782_22.peg, 1154806.3.798_3.peg, 1154806.3.800.peg, 1154806.3.783.peg, 1154806.3.799_8.peg, 1154806.3.802_10.peg, 1154806.3.801_5_6.peg

Subsystem: Purine synthesis